One subsystem of AGORA2 Cutibacterium acnes HL005PA4, a genome-scale metabolic model of Cutibacterium acnes HL005PA4, version 2.01: 160 reactions and 67 genes (part 2 of 2).

- CTP + H+ + 1,2-ditetradec-7-enoyl-sn-glycerol 3-phosphate -> CDP-1,2-ditetradec-7-enoylglycerol + Diphosphate in the cytosol. CDP-diacylglycerol synthetase (n-C14:1) (EC 2.7.7.41), encoded by WP_002516978.1 or HMPREF9597_RS01790.
- 1-hexadecanoyl-sn-glycerol 3-phosphate + Palmitoyl-ACP (n-C16:0ACP) -> acyl carrier protein + 1,2-dihexadecanoyl-sn-glycerol 3-phosphate in the cytosol. 1-hexadecanoyl-sn-glycerol 3-phosphate O-acyltransferase (n-C16:0) (EC 2.3.1.51), encoded by WP_014166978.1 or HMPREF9597_RS03565 or WP_002517791.1 or HMPREF9597_RS02585 or HMPREF9597_RS10700 or WP_002515236.1 or WP_002516470.1.
- 1-hexadec-9-enoyl-sn-glycerol 3-phosphate + cis-hexadec-9-enoyl-[acyl-carrier protein] (n-C16:1) -> acyl carrier protein + 1,2-dihexadec-9-enoyl-sn-glycerol 3-phosphate in the cytosol. 1-hexadec-7-enoyl-sn-glycerol 3-phosphate O-acyltransferase (n-C16:1) (EC 2.3.1.51), encoded by HMPREF9597_RS02585 or WP_002517791.1 or HMPREF9597_RS03565 or WP_014166978.1 or WP_002516470.1 or WP_002515236.1 or HMPREF9597_RS10700.
- CTP + H+ + 1,2-dihexadec-9-enoyl-sn-glycerol 3-phosphate -> CDP-1,2-dihexadec-9-enoylglycerol + Diphosphate in the cytosol. CDP-diacylglycerol synthetase (n-C16:1) (EC 2.7.7.41), encoded by WP_002516978.1 or HMPREF9597_RS01790.
- 1-octadec-11-enoyl-sn-glycerol 3-phosphate + cis-octadec-11-enoyl-[acyl-carrier protein] (n-C18:1) -> acyl carrier protein + 1,2-dioctadec-11-enoyl-sn-glycerol 3-phosphate in the cytosol. 1-octadec-7-enoyl-sn-glycerol 3-phosphate O-acyltransferase (n-C18:1) (EC 2.3.1.51), encoded by WP_002515236.1 or WP_002516470.1 or HMPREF9597_RS10700 or WP_002517791.1 or HMPREF9597_RS02585 or WP_014166978.1 or HMPREF9597_RS03565.
- CTP + H+ + 1,2-dioctadec-11-enoyl-sn-glycerol 3-phosphate -> CDP-1,2-dioctadec-11-enoylglycerol + Diphosphate in the cytosol. CDP-diacylglycerol synthetase (n-C18:1) (EC 2.7.7.41), encoded by HMPREF9597_RS01790 or WP_002516978.1.
- N-Acyl-L-amino acid + H2O <-> R total + H+ + L-2-Amino acid in the cytosol. N-Acyl-L-amino-acid amidohydrolase, encoded by WP_002525091.1.
- D-Galactosyldiacylglycerol + 2 H2O <-> Galactosylglycerol + 2 R total + 2 H+ in the cytosol. 1,2-Diacyl-3-beta-D-galactosyl-sn-glycerol acylhydrolase, encoded by WP_002547725.1 or WP_002519630.1 or WP_002518214.1.
- ATP + CoA + Pimelate -> AMP + Pimeloyl-CoA + Diphosphate in the cytosol. 6-carboxyhexanoate-CoA ligase (EC 6.2.1.14), no gene assigned.
- 1,2-Diacyl-sn-glycerol (didodecanoyl, n-C12:0) + ATP -> ADP + H+ + 1,2-didodecanoyl-sn-glycerol 3-phosphate in the cytosol. diacylglycerol kinase (n-C12:0) (EC 2.7.1.107), encoded by WP_002522165.1 or WP_002547662.1.
- 1,2-Diacyl-sn-glycerol (ditetradecanoyl, n-C14:0) + ATP -> ADP + H+ + 1,2-ditetradecanoyl-sn-glycerol 3-phosphate in the cytosol. diacylglycerol kinase (n-C14:0) (EC 2.7.1.107), encoded by WP_002522165.1 or WP_002547662.1.
- 1,2-Diacyl-sn-glycerol (ditetradec-7-enoyl, n-C14:1) + ATP -> ADP + H+ + 1,2-ditetradec-7-enoyl-sn-glycerol 3-phosphate in the cytosol. diacylglycerol kinase (n-C14:1) (EC 2.7.1.107), encoded by WP_002547662.1 or WP_002522165.1.
- 1,2-Diacyl-sn-glycerol (dihexadecanoyl, n-C16:0) + ATP -> ADP + H+ + 1,2-dihexadecanoyl-sn-glycerol 3-phosphate in the cytosol. diacylglycerol kinase (n-C16:0) (EC 2.7.1.107), encoded by WP_002522165.1 or WP_002547662.1.
- 1,2-Diacyl-sn-glycerol (dihexadec-9-enoyl, n-C16:1) + ATP -> ADP + H+ + 1,2-dihexadec-9-enoyl-sn-glycerol 3-phosphate in the cytosol. diacylglycerol kinase (n-C16:1) (EC 2.7.1.107), encoded by WP_002547662.1 or WP_002522165.1.
- 1,2-Diacyl-sn-glycerol (dioctadec-11-enoyl, n-C18:1) + ATP -> ADP + H+ + 1,2-dioctadec-11-enoyl-sn-glycerol 3-phosphate in the cytosol. diacylglycerol kinase (n-C18:1) (EC 2.7.1.107), encoded by WP_002522165.1 or WP_002547662.1.
- (2-Aminoethyl)phosphonate + CTP + H+ -> CMP-2-aminoethylphosphonate + Diphosphate in the cytosol. Ethanolamine-Phosphate Cytidylyltransferase (EC 2.7.7.14), encoded by HMPREF9597_RS04070.
- sn-Glycero-3-phosphocholine + H2O -> Choline + Glycerol 3-phosphate + H+ in the cytosol. Glycerophosphodiester Phosphodiesterase (Glycerophosphocholine) (EC 3.1.4.2, 3.1.4.46), encoded by WP_009640054.1 or WP_002520352.1 or WP_002517875.1 or HMPREF9597_RS00805 or HMPREF9597_RS05925.
- Choline + NADP+ <-> betaine aldehyde + H+ + NADPH in the cytosol. Choline dehydrogenase (NADP), encoded by HMPREF9597_RS06315 or HMPREF9597_RS05170 or HMPREF9597_RS08760 or WP_002515577.1 or WP_002520084.1 or HMPREF9597_RS09505.
- cholesterol + Phosphatidylcholine -> lysophosphatidylcholine + cholesterol ester in the cytosol. Phosphatidylcholine:Sterol O-Acyltransferase (EC 2.3.1.43), encoded by WP_002525155.1 or HMPREF9597_RS00925.
- 2-Acyl-Sn-Glycero-3-Phosphocholine <-> lysophosphatidylcholine in the cytosol. Lysolecithin 2,3-acylmutase, encoded by HMPREF9597_RS00640 or WP_002514806.1.
- 1,2-Dianteisopentadecanoyl-sn-glycerol + ATP -> ADP + H+ + 1,2-dianteisopentadecanoyl-sn-glycerol 3-phosphate (12-methyl-tetradecanoyl, anteiso-C15) in the cytosol. anteisopentadecanoyl-Diacylglycerol kinase (EC 2.7.1.107), encoded by WP_002522165.1 or WP_002547662.1.
- 1,2-Diisohexadecanoyl-sn-glycerol + ATP -> ADP + H+ + 1,2-diisohexadecanoyl-sn-glycerol 3-phosphate (14-methyl-pentadecanoyl, iso-C16) in the cytosol. isohexadecanoyl-Diacylglycerol kinase (EC 2.7.1.107), encoded by WP_002547662.1 or WP_002522165.1.
- 1,2-Diisopentadecanoyl-sn-glycerol + ATP -> ADP + H+ + 1,2-diisopentadecanoyl-sn-glycerol 3-phosphate (13-methyl-tetradecanoyl, iso-C15) in the cytosol. isopentadecanoyl-Diacylglycerol kinase (EC 2.7.1.107), encoded by WP_002522165.1 or WP_002547662.1.
- 1,2-Diisotetradecanoyl-sn-glycerol + ATP -> ADP + H+ + 1,2-diisotetradecanoyl-sn-glycerol 3-phosphate (12-methyl-tridecanoyl, iso-C14) in the cytosol. isotetradecanoyl-Diacylglycerol kinase (EC 2.7.1.107), encoded by WP_002547662.1 or WP_002522165.1.
- 1-acyl-sn-glycerol 3-phosphate(2-) + H2O -> laurate + Glycerol 3-phosphate + H+ in the cytosol. Lysophospholipase L1 (2-acylglycerophosphotidate, n-C12:0) (EC 3.1.1.5), encoded by (WP_002515422.1 or HMPREF9597_RS02995 or WP_002518388.1 or HMPREF9597_RS02990 or HMPREF9597_RS10485 or WP_073860679.1) or (HMPREF9597_RS01305 or HMPREF9597_RS09955 or HMPREF9597_RS09950 or HMPREF9597_RS01310).
- 1-tetradecanoyl-sn-glycerol 3-phosphate + H2O -> Glycerol 3-phosphate + H+ + tetradecanoate (n-C14:0) in the cytosol. Lysophospholipase L1 (2-acylglycerophosphotidate, n-C14:0) (EC 3.1.1.5), encoded by (HMPREF9597_RS02990 or WP_073860679.1 or HMPREF9597_RS10485 or HMPREF9597_RS02995 or WP_002515422.1 or WP_002518388.1) or (HMPREF9597_RS09950 or HMPREF9597_RS09955 or HMPREF9597_RS01305 or HMPREF9597_RS01310).
- 1-tetradec-7-enoyl-sn-glycerol 3-phosphate + H2O -> Glycerol 3-phosphate + H+ + tetradecenoate (n-C14:1) in the cytosol. Lysophospholipase L1 (2-acylglycerophosphotidate, n-C14:1) (EC 3.1.1.5), encoded by (WP_002518388.1 or WP_002515422.1 or HMPREF9597_RS02995 or HMPREF9597_RS10485 or WP_073860679.1 or HMPREF9597_RS02990) or (HMPREF9597_RS01305 or HMPREF9597_RS09955 or HMPREF9597_RS09950 or HMPREF9597_RS01310).
- 1-hexadecanoyl-sn-glycerol 3-phosphate + H2O -> Glycerol 3-phosphate + H+ + Hexadecanoate (n-C16:0) in the cytosol. Lysophospholipase L1 (2-acylglycerophosphotidate, n-C16:0) (EC 3.1.1.5), encoded by (WP_002515422.1 or HMPREF9597_RS02995 or WP_002518388.1 or HMPREF9597_RS02990 or HMPREF9597_RS10485 or WP_073860679.1) or (HMPREF9597_RS01310 or HMPREF9597_RS09950 or HMPREF9597_RS09955 or HMPREF9597_RS01305).
- 1-hexadec-9-enoyl-sn-glycerol 3-phosphate + H2O -> Glycerol 3-phosphate + H+ + Hexadecenoate (n-C16:1) in the cytosol. Lysophospholipase L1 (2-acylglycerophosphotidate, n-C16:1) (EC 3.1.1.5), encoded by (HMPREF9597_RS02990 or WP_073860679.1 or HMPREF9597_RS10485 or HMPREF9597_RS02995 or WP_002515422.1 or WP_002518388.1) or (HMPREF9597_RS01310 or HMPREF9597_RS09955 or HMPREF9597_RS09950 or HMPREF9597_RS01305).
- 1-octadec-11-enoyl-sn-glycerol 3-phosphate + H2O -> Glycerol 3-phosphate + H+ + octadecenoate (n-C18:1) in the cytosol. Lysophospholipase L1 (2-acylglycerophosphotidate, n-C18:1) (EC 3.1.1.5), encoded by (WP_002518388.1 or HMPREF9597_RS02995 or WP_002515422.1 or WP_073860679.1 or HMPREF9597_RS10485 or HMPREF9597_RS02990) or (HMPREF9597_RS09950 or HMPREF9597_RS09955 or HMPREF9597_RS01305 or HMPREF9597_RS01310).
- 1-Acyl-sn-glycero-3-phosphoethanolamine (n-C12:0) + H2O -> laurate + sn-Glycero-3-phosphoethanolamine + H+ in the cytosol. Lysophospholipase L1 (2-acylglycerophosphoethanolamine, n-C12:0) (EC 3.1.1.5), encoded by (WP_002518388.1 or WP_002515422.1 or HMPREF9597_RS02995 or HMPREF9597_RS10485 or WP_073860679.1 or HMPREF9597_RS02990) or (HMPREF9597_RS01310 or HMPREF9597_RS09950 or HMPREF9597_RS09955 or HMPREF9597_RS01305).
- sn-Glycero-3-phosphoethanolamine + H2O -> Ethanolamine + Glycerol 3-phosphate + H+ in the cytosol. Glycerophosphodiester phosphodiesterase (Glycerophosphoethanolamine) (EC 3.1.4.46), encoded by HMPREF9597_RS05925 or HMPREF9597_RS00805 or WP_002517875.1 or WP_009640054.1 or WP_002520352.1.
- 1-Acyl-sn-glycero-3-phosphoethanolamine (n-C14:0) + H2O -> sn-Glycero-3-phosphoethanolamine + H+ + tetradecanoate (n-C14:0) in the cytosol. Lysophospholipase L1 (2-acylglycerophosphoethanolamine, n-C14:0) (EC 3.1.1.5), encoded by (WP_002515422.1 or HMPREF9597_RS02995 or WP_002518388.1 or HMPREF9597_RS02990 or HMPREF9597_RS10485 or WP_073860679.1) or (HMPREF9597_RS01310 or HMPREF9597_RS01305 or HMPREF9597_RS09955 or HMPREF9597_RS09950).
- 1-Acyl-sn-glycero-3-phosphoethanolamine (n-C14:1) + H2O -> sn-Glycero-3-phosphoethanolamine + H+ + tetradecenoate (n-C14:1) in the cytosol. Lysophospholipase L1 (2-acylglycerophosphoethanolamine, n-C14:1) (EC 3.1.1.5), encoded by (WP_002518388.1 or HMPREF9597_RS02995 or WP_002515422.1 or WP_073860679.1 or HMPREF9597_RS10485 or HMPREF9597_RS02990) or (HMPREF9597_RS01305 or HMPREF9597_RS09950 or HMPREF9597_RS09955 or HMPREF9597_RS01310).
- 1-Acyl-sn-glycero-3-phosphoethanolamine (n-C16:0) + H2O -> sn-Glycero-3-phosphoethanolamine + H+ + Hexadecanoate (n-C16:0) in the cytosol. Lysophospholipase L1 (2-acylglycerophosphoethanolamine, n-C16:0) (EC 3.1.1.5), encoded by (WP_073860679.1 or HMPREF9597_RS10485 or HMPREF9597_RS02990 or WP_002518388.1 or HMPREF9597_RS02995 or WP_002515422.1) or (HMPREF9597_RS01310 or HMPREF9597_RS01305 or HMPREF9597_RS09955 or HMPREF9597_RS09950).
- 1-Acyl-sn-glycero-3-phosphoethanolamine (n-C16:1) + H2O -> sn-Glycero-3-phosphoethanolamine + H+ + Hexadecenoate (n-C16:1) in the cytosol. Lysophospholipase L1 (2-acylglycerophosphoethanolamine, n-C16:1) (EC 3.1.1.5), encoded by (HMPREF9597_RS02990 or WP_073860679.1 or HMPREF9597_RS10485 or HMPREF9597_RS02995 or WP_002515422.1 or WP_002518388.1) or (HMPREF9597_RS01310 or HMPREF9597_RS09950 or HMPREF9597_RS09955 or HMPREF9597_RS01305).
- 1-Acyl-sn-glycero-3-phosphoethanolamine (n-C18:0) + H2O -> sn-Glycero-3-phosphoethanolamine + H+ + octadecanoate (n-C18:0) in the cytosol. Lysophospholipase L1 (2-acylglycerophosphoethanolamine, n-C18:0) (EC 3.1.1.5), encoded by (HMPREF9597_RS10485 or WP_073860679.1 or HMPREF9597_RS02990 or WP_002518388.1 or WP_002515422.1 or HMPREF9597_RS02995) or (HMPREF9597_RS01310 or HMPREF9597_RS09950 or HMPREF9597_RS09955 or HMPREF9597_RS01305).
- 1-Acyl-sn-glycero-3-phosphoethanolamine (n-C18:1) + H2O -> sn-Glycero-3-phosphoethanolamine + H+ + octadecenoate (n-C18:1) in the cytosol. Lysophospholipase L1 (2-acylglycerophosphoethanolamine, n-C18:1) (EC 3.1.1.5), encoded by (WP_073860679.1 or HMPREF9597_RS10485 or HMPREF9597_RS02990 or WP_002518388.1 or HMPREF9597_RS02995 or WP_002515422.1) or (HMPREF9597_RS01310 or HMPREF9597_RS01305 or HMPREF9597_RS09950 or HMPREF9597_RS09955).
- 1-Acyl-sn-glycero-3-phosphoglycerol (n-C12:0) + H2O -> laurate + Glycerophosphoglycerol + H+ in the cytosol. Lysophospholipase L1 (2-acylglycerophosphoglycerol, n-C12:0) (EC 3.1.1.5), encoded by (WP_073860679.1 or HMPREF9597_RS10485 or HMPREF9597_RS02990 or WP_002518388.1 or HMPREF9597_RS02995 or WP_002515422.1) or (HMPREF9597_RS01305 or HMPREF9597_RS09955 or HMPREF9597_RS09950 or HMPREF9597_RS01310).
- Glycerophosphoglycerol + H2O -> Glycerol 3-phosphate + Glycerol + H+ in the cytosol. Glycerophosphodiester phosphodiesterase (Glycerophosphoglycerol) (EC 3.1.4.46), encoded by WP_002520352.1 or WP_009640054.1 or WP_002517875.1 or HMPREF9597_RS00805 or HMPREF9597_RS05925.
- 1-Acyl-sn-glycero-3-phosphoglycerol (n-C14:0) + H2O -> Glycerophosphoglycerol + H+ + tetradecanoate (n-C14:0) in the cytosol. Lysophospholipase L1 (2-acylglycerophosphoglycerol, n-C14:0) (EC 3.1.1.5), encoded by (HMPREF9597_RS02990 or WP_073860679.1 or HMPREF9597_RS10485 or HMPREF9597_RS02995 or WP_002515422.1 or WP_002518388.1) or (HMPREF9597_RS09950 or HMPREF9597_RS09955 or HMPREF9597_RS01305 or HMPREF9597_RS01310).
- 1-Acyl-sn-glycero-3-phosphoglycerol (n-C14:1) + H2O -> Glycerophosphoglycerol + H+ + tetradecenoate (n-C14:1) in the cytosol. Lysophospholipase L1 (2-acylglycerophosphoglycerol, n-C14:1) (EC 3.1.1.5), encoded by (HMPREF9597_RS02995 or WP_002515422.1 or WP_002518388.1 or HMPREF9597_RS02990 or WP_073860679.1 or HMPREF9597_RS10485) or (HMPREF9597_RS09955 or HMPREF9597_RS09950 or HMPREF9597_RS01305 or HMPREF9597_RS01310).
- 1-Acyl-sn-glycero-3-phosphoglycerol (n-C16:0) + H2O -> Glycerophosphoglycerol + H+ + Hexadecanoate (n-C16:0) in the cytosol. Lysophospholipase L1 (2-acylglycerophosphoglycerol, n-C16:0) (EC 3.1.1.5), encoded by (HMPREF9597_RS02990 or HMPREF9597_RS10485 or WP_073860679.1 or WP_002515422.1 or HMPREF9597_RS02995 or WP_002518388.1) or (HMPREF9597_RS09955 or HMPREF9597_RS09950 or HMPREF9597_RS01305 or HMPREF9597_RS01310).
- 1-Acyl-sn-glycero-3-phosphoglycerol (n-C16:1) + H2O -> Glycerophosphoglycerol + H+ + Hexadecenoate (n-C16:1) in the cytosol. Lysophospholipase L1 (2-acylglycerophosphoglycerol, n-C16:1) (EC 3.1.1.5), encoded by (WP_002518388.1 or HMPREF9597_RS02995 or WP_002515422.1 or WP_073860679.1 or HMPREF9597_RS10485 or HMPREF9597_RS02990) or (HMPREF9597_RS01310 or HMPREF9597_RS09955 or HMPREF9597_RS09950 or HMPREF9597_RS01305).
- 1-Acyl-sn-glycero-3-phosphoglycerol (n-C18:0) + H2O -> Glycerophosphoglycerol + H+ + octadecanoate (n-C18:0) in the cytosol. Lysophospholipase L1 (2-acylglycerophosphoglycerol, n-C18:0) (EC 3.1.1.5), encoded by (WP_073860679.1 or HMPREF9597_RS10485 or HMPREF9597_RS02990 or WP_002518388.1 or HMPREF9597_RS02995 or WP_002515422.1) or (HMPREF9597_RS01305 or HMPREF9597_RS09955 or HMPREF9597_RS09950 or HMPREF9597_RS01310).
- 1-Acyl-sn-glycero-3-phosphoglycerol (n-C18:1) + H2O -> Glycerophosphoglycerol + H+ + octadecenoate (n-C18:1) in the cytosol. Lysophospholipase L1 (2-acylglycerophosphoglycerol, n-C18:1) (EC 3.1.1.5), encoded by (HMPREF9597_RS02990 or WP_073860679.1 or HMPREF9597_RS10485 or HMPREF9597_RS02995 or WP_002515422.1 or WP_002518388.1) or (HMPREF9597_RS09955 or HMPREF9597_RS09950 or HMPREF9597_RS01305 or HMPREF9597_RS01310).
- 2-dodecanoyl-sn-glycerol 3-phosphate + H2O -> laurate + Glycerol 3-phosphate + 2 H+ in the cytosol. Lysophospholipase L2 (2-acylglycerophosphotidate, n-C12:0) (EC 3.1.1.5), encoded by (WP_073860679.1 or HMPREF9597_RS10485 or HMPREF9597_RS02990 or WP_002518388.1 or HMPREF9597_RS02995 or WP_002515422.1) or (HMPREF9597_RS01310 or HMPREF9597_RS09950 or HMPREF9597_RS09955 or HMPREF9597_RS01305).
- 2-tetradecanoyl-sn-glycerol 3-phosphate + H2O -> Glycerol 3-phosphate + 2 H+ + tetradecanoate (n-C14:0) in the cytosol. Lysophospholipase L2 (2-acylglycerophosphotidate, n-C14:0) (EC 3.1.1.5), encoded by (WP_002518388.1 or WP_002515422.1 or HMPREF9597_RS02995 or HMPREF9597_RS10485 or WP_073860679.1 or HMPREF9597_RS02990) or (HMPREF9597_RS01310 or HMPREF9597_RS09950 or HMPREF9597_RS09955 or HMPREF9597_RS01305).
- 2-tetradec-7-enoyl-sn-glycerol 3-phosphate + H2O -> Glycerol 3-phosphate + 2 H+ + tetradecenoate (n-C14:1) in the cytosol. Lysophospholipase L2 (2-acylglycerophosphotidate, n-C14:1) (EC 3.1.1.5), encoded by (WP_002518388.1 or WP_002515422.1 or HMPREF9597_RS02995 or HMPREF9597_RS10485 or WP_073860679.1 or HMPREF9597_RS02990) or (HMPREF9597_RS01305 or HMPREF9597_RS09950 or HMPREF9597_RS09955 or HMPREF9597_RS01310).
- 2-hexadecanoyl-sn-glycerol 3-phosphate + H2O -> Glycerol 3-phosphate + 2 H+ + Hexadecanoate (n-C16:0) in the cytosol. Lysophospholipase L2 (2-acylglycerophosphotidate, n-C16:0) (EC 3.1.1.5), encoded by (HMPREF9597_RS02995 or WP_002515422.1 or WP_002518388.1 or HMPREF9597_RS02990 or WP_073860679.1 or HMPREF9597_RS10485) or (HMPREF9597_RS01305 or HMPREF9597_RS09950 or HMPREF9597_RS09955 or HMPREF9597_RS01310).
- 2-hexadec-9-enoyl-sn-glycerol 3-phosphate + H2O -> Glycerol 3-phosphate + 2 H+ + Hexadecenoate (n-C16:1) in the cytosol. Lysophospholipase L2 (2-acylglycerophosphotidate, n-C16:1) (EC 3.1.1.5), encoded by (HMPREF9597_RS02995 or WP_002515422.1 or WP_002518388.1 or HMPREF9597_RS02990 or WP_073860679.1 or HMPREF9597_RS10485) or (HMPREF9597_RS01310 or HMPREF9597_RS01305 or HMPREF9597_RS09950 or HMPREF9597_RS09955).
- 2-octadecanoyl-sn-glycerol 3-phosphate + H2O -> Glycerol 3-phosphate + 2 H+ + octadecanoate (n-C18:0) in the cytosol. Lysophospholipase L2 (2-acylglycerophosphotidate, n-C18:0) (EC 3.1.1.5), encoded by (HMPREF9597_RS02990 or HMPREF9597_RS10485 or WP_073860679.1 or WP_002515422.1 or HMPREF9597_RS02995 or WP_002518388.1) or (HMPREF9597_RS01310 or HMPREF9597_RS09955 or HMPREF9597_RS09950 or HMPREF9597_RS01305).
- 2-octadec-11-enoyl-sn-glycerol 3-phosphate + H2O -> Glycerol 3-phosphate + 2 H+ + octadecenoate (n-C18:1) in the cytosol. Lysophospholipase L2 (2-acylglycerophosphotidate, n-C18:1) (EC 3.1.1.5), encoded by (WP_073860679.1 or HMPREF9597_RS10485 or HMPREF9597_RS02990 or WP_002518388.1 or HMPREF9597_RS02995 or WP_002515422.1) or (HMPREF9597_RS01310 or HMPREF9597_RS01305 or HMPREF9597_RS09955 or HMPREF9597_RS09950).
- 2-Acyl-sn-glycero-3-phosphoethanolamine (n-C12:0) + H2O -> laurate + sn-Glycero-3-phosphoethanolamine + H+ in the cytosol. Lysophospholipase L2 (2-acylglycerophosphoethanolamine, n-C12:0) (EC 3.1.1.5), encoded by (HMPREF9597_RS10485 or WP_073860679.1 or HMPREF9597_RS02990 or WP_002518388.1 or WP_002515422.1 or HMPREF9597_RS02995) or (HMPREF9597_RS01310 or HMPREF9597_RS09955 or HMPREF9597_RS09950 or HMPREF9597_RS01305).
- 2-Acyl-sn-glycero-3-phosphoethanolamine (n-C14:0) + H2O -> sn-Glycero-3-phosphoethanolamine + H+ + tetradecanoate (n-C14:0) in the cytosol. Lysophospholipase L2 (2-acylglycerophosphoethanolamine, n-C14:0) (EC 3.1.1.5), encoded by (WP_002518388.1 or WP_002515422.1 or HMPREF9597_RS02995 or HMPREF9597_RS10485 or WP_073860679.1 or HMPREF9597_RS02990) or (HMPREF9597_RS01305 or HMPREF9597_RS09955 or HMPREF9597_RS09950 or HMPREF9597_RS01310).
- 2-Acyl-sn-glycero-3-phosphoethanolamine (n-C14:1) + H2O -> sn-Glycero-3-phosphoethanolamine + H+ + tetradecenoate (n-C14:1) in the cytosol. Lysophospholipase L2 (2-acylglycerophosphoethanolamine, n-C14:1) (EC 3.1.1.5), encoded by (WP_002518388.1 or WP_002515422.1 or HMPREF9597_RS02995 or HMPREF9597_RS10485 or WP_073860679.1 or HMPREF9597_RS02990) or (HMPREF9597_RS01310 or HMPREF9597_RS01305 or HMPREF9597_RS09955 or HMPREF9597_RS09950).
- 2-Acyl-sn-glycero-3-phosphoethanolamine (n-C16:0) + H2O -> sn-Glycero-3-phosphoethanolamine + H+ + Hexadecanoate (n-C16:0) in the cytosol. Lysophospholipase L2 (2-acylglycerophosphoethanolamine, n-C16:0) (EC 3.1.1.5), encoded by (HMPREF9597_RS10485 or WP_073860679.1 or HMPREF9597_RS02990 or WP_002518388.1 or WP_002515422.1 or HMPREF9597_RS02995) or (HMPREF9597_RS09950 or HMPREF9597_RS09955 or HMPREF9597_RS01305 or HMPREF9597_RS01310).
- 2-Acyl-sn-glycero-3-phosphoethanolamine (n-C16:1) + H2O -> sn-Glycero-3-phosphoethanolamine + H+ + Hexadecenoate (n-C16:1) in the cytosol. Lysophospholipase L2 (2-acylglycerophosphoethanolamine, n-C16:1) (EC 3.1.1.5), encoded by (WP_002518388.1 or HMPREF9597_RS02995 or WP_002515422.1 or WP_073860679.1 or HMPREF9597_RS10485 or HMPREF9597_RS02990) or (HMPREF9597_RS01310 or HMPREF9597_RS01305 or HMPREF9597_RS09955 or HMPREF9597_RS09950).
- 2-Acyl-sn-glycero-3-phosphoethanolamine (n-C18:0) + H2O -> sn-Glycero-3-phosphoethanolamine + H+ + octadecanoate (n-C18:0) in the cytosol. Lysophospholipase L2 (2-acylglycerophosphoethanolamine, n-C18:0) (EC 3.1.1.5), encoded by (HMPREF9597_RS02990 or WP_073860679.1 or HMPREF9597_RS10485 or HMPREF9597_RS02995 or WP_002515422.1 or WP_002518388.1) or (HMPREF9597_RS01310 or HMPREF9597_RS01305 or HMPREF9597_RS09950 or HMPREF9597_RS09955).
- 2-Acyl-sn-glycero-3-phosphoethanolamine (n-C18:1) + H2O -> sn-Glycero-3-phosphoethanolamine + H+ + octadecenoate (n-C18:1) in the cytosol. Lysophospholipase L2 (2-acylglycerophosphoethanolamine, n-C18:1) (EC 3.1.1.5), encoded by (WP_002515422.1 or HMPREF9597_RS02995 or WP_002518388.1 or HMPREF9597_RS02990 or HMPREF9597_RS10485 or WP_073860679.1) or (HMPREF9597_RS01310 or HMPREF9597_RS09950 or HMPREF9597_RS09955 or HMPREF9597_RS01305).
- 2-Acyl-sn-glycero-3-phosphoglycerol (n-C12:0) + H2O -> laurate + Glycerophosphoglycerol + H+ in the cytosol. Lysophospholipase L2 (2-acylglycerophosphoglycerol, n-C12:0) (EC 3.1.1.5), encoded by (HMPREF9597_RS10485 or WP_073860679.1 or HMPREF9597_RS02990 or WP_002518388.1 or WP_002515422.1 or HMPREF9597_RS02995) or (HMPREF9597_RS01310 or HMPREF9597_RS09950 or HMPREF9597_RS09955 or HMPREF9597_RS01305).
- 2-Acyl-sn-glycero-3-phosphoglycerol (n-C14:0) + H2O -> Glycerophosphoglycerol + H+ + tetradecanoate (n-C14:0) in the cytosol. Lysophospholipase L2 (2-acylglycerophosphoglycerol, n-C14:0) (EC 3.1.1.5), encoded by (HMPREF9597_RS02990 or WP_073860679.1 or HMPREF9597_RS10485 or HMPREF9597_RS02995 or WP_002515422.1 or WP_002518388.1) or (HMPREF9597_RS01310 or HMPREF9597_RS09950 or HMPREF9597_RS09955 or HMPREF9597_RS01305).
- 2-Acyl-sn-glycero-3-phosphoglycerol (n-C14:1) + H2O -> Glycerophosphoglycerol + H+ + tetradecenoate (n-C14:1) in the cytosol. Lysophospholipase L2 (2-acylglycerophosphoglycerol, n-C14:1) (EC 3.1.1.5), encoded by (WP_002515422.1 or HMPREF9597_RS02995 or WP_002518388.1 or HMPREF9597_RS02990 or HMPREF9597_RS10485 or WP_073860679.1) or (HMPREF9597_RS01310 or HMPREF9597_RS09955 or HMPREF9597_RS09950 or HMPREF9597_RS01305).
- 2-Acyl-sn-glycero-3-phosphoglycerol (n-C16:0) + H2O -> Glycerophosphoglycerol + H+ + Hexadecanoate (n-C16:0) in the cytosol. Lysophospholipase L2 (2-acylglycerophosphoglycerol, n-C16:0) (EC 3.1.1.5), encoded by (HMPREF9597_RS02990 or HMPREF9597_RS10485 or WP_073860679.1 or WP_002515422.1 or HMPREF9597_RS02995 or WP_002518388.1) or (HMPREF9597_RS09950 or HMPREF9597_RS09955 or HMPREF9597_RS01305 or HMPREF9597_RS01310).
- 2-Acyl-sn-glycero-3-phosphoglycerol (n-C16:1) + H2O -> Glycerophosphoglycerol + H+ + Hexadecenoate (n-C16:1) in the cytosol. Lysophospholipase L2 (2-acylglycerophosphoglycerol, n-C16:1) (EC 3.1.1.5), encoded by (HMPREF9597_RS02995 or WP_002515422.1 or WP_002518388.1 or HMPREF9597_RS02990 or WP_073860679.1 or HMPREF9597_RS10485) or (HMPREF9597_RS09955 or HMPREF9597_RS09950 or HMPREF9597_RS01305 or HMPREF9597_RS01310).
- 2-Acyl-sn-glycero-3-phosphoglycerol (n-C18:0) + H2O -> Glycerophosphoglycerol + H+ + octadecanoate (n-C18:0) in the cytosol. Lysophospholipase L2 (2-acylglycerophosphoglycerol, n-C18:0) (EC 3.1.1.5), encoded by (HMPREF9597_RS02990 or HMPREF9597_RS10485 or WP_073860679.1 or WP_002515422.1 or HMPREF9597_RS02995 or WP_002518388.1) or (HMPREF9597_RS01310 or HMPREF9597_RS09955 or HMPREF9597_RS09950 or HMPREF9597_RS01305).
- 2-Acyl-sn-glycero-3-phosphoglycerol (n-C18:1) + H2O -> Glycerophosphoglycerol + H+ + octadecenoate (n-C18:1) in the cytosol. Lysophospholipase L2 (2-acylglycerophosphoglycerol, n-C18:1) (EC 3.1.1.5), encoded by (WP_002518388.1 or WP_002515422.1 or HMPREF9597_RS02995 or HMPREF9597_RS10485 or WP_073860679.1 or HMPREF9597_RS02990) or (HMPREF9597_RS01305 or HMPREF9597_RS09950 or HMPREF9597_RS09955 or HMPREF9597_RS01310).
- CTP + O-phosphonatoethanaminium(1-) + H+ -> CDP-ethanolamine(1-) + Diphosphate in the cytosol. Phosphoethanolamine Cytidyltransferase (EC 2.7.7.14), encoded by HMPREF9597_RS04070.
- 1-alkyl 2-acylglycerol + CDP-ethanolamine(1-) + H+ -> 1-alkyl 2-acylglycerol 3-phosphoethanolamine + CMP + H2O in the cytosol. Alkyl Acylglycerol Phosphoethanolamine Transferase, encoded by WP_002520392.1 or HMPREF9597_RS03710.
- S-Adenosyl-L-methionine + O-phosphonatoethanaminium(1-) <-> N-methylethanolaminium phosphate(1-) + S-Adenosyl-L-homocysteine + H+ in the cytosol. S-Adenosyl-L-Methionine:Ethanolamine-Phosphate N-Methyltransferase (EC 2.1.1.103), encoded by WP_002515085.1.
- N-methylethanolaminium phosphate(1-) + CTP + H+ <-> CDP-N-methylethanolamine + Diphosphate in the cytosol. CTP:N-methylethanolamine-phosphate cytidylyltransferase, encoded by HMPREF9597_RS07215 or WP_002517178.1.

Subsystem: Glycerophospholipid metabolism